One subsystem of EMBL GEMs Pyramidobacter piscolens W5455, a genome-scale metabolic model of Pyramidobacter piscolens W5455: 15 reactions and 11 genes.
The model file names no subsystems; reactions are grouped by the subsystem or pathway that their identifiers have in BiGG, VMH, KEGG or MetaCyc, so a group may be only a fragment of its pathway.

1. Acetylornithine deacetylase, EC 3.5.1.14, 3.5.1.16
   N2-Acetyl-L-ornithine + H2O → Acetate + L Ornithine  (cytosol)
   Genes: WP_009165968.1

2. Ornithine carbamoyltransferase, EC 2.1.3.3
   Carbamoyl phosphate + L Ornithine ⇌ L-Citrulline + H+ + Phosphate  (cytosol)

3. D alanyl aminopeptidase, EC 3.4.13.22
   D-Alanyl-D-alanine + H2O → 2 D-Alanine  (extracellular space)
   Genes: MWL86_RS06515

4. Dihydroxy acid dehydratase  2 3 dihydroxy 3 methylpentanoate
   (R)-2,3-Dihydroxy-3-methylpentanoate → H2O + R 2 Oxo 3 methylpentanoate  (cytosol)
   Genes: ilvD

5. Isoleucine dehydrogenase, EC 1.4.1.20, 1.4.1.9
   H2O + L-Isoleucine + NAD+ ⇌ H+ + NADH + Ammonium + R 2 Oxo 3 methylpentanoate  (cytosol)

6. Gamma glutamyltransferase, EC 3.4.19, 3.4.19.13
   Reduced glutathione + H2O ⇌ Cys-Gly + L-Glutamate  (extracellular space)
   Genes: WP_009164800.1

7. Imidazole glycerol 3 phosphate synthase, EC 2.4.2.-, 4.1.3.-, 4.3.2.
   L-Glutamine + 5-[(5-phospho-1-deoxyribulos-1-ylamino)methylideneamino]-1-(5-phosphoribosyl)imidazole-4-carboxamide → 5-Amino-1-(5-Phospho-D-ribosyl)imidazole-4-carboxamide + D-erythro-1-(Imidazol-4-yl)glycerol 3-phosphate + L-Glutamate + 2 H+  (cytosol)
   Genes: WP_009165912.1

8. Imidazoleglycerol phosphate dehydratase, EC 4.2.1.19
   D-erythro-1-(Imidazol-4-yl)glycerol 3-phosphate + H+ → H2O + 3-(Imidazol-4-yl)-2-oxopropyl phosphate  (cytosol)
   Genes: WP_009165909.1

9. Histidinol phosphate transaminase, EC 2.6.1.9
   L-Glutamate + 3-(Imidazol-4-yl)-2-oxopropyl phosphate → 2-Oxoglutarate + H+ + L-Histidinol phosphate  (cytosol)
   Genes: WP_009165910.1

10. Imidazolonepropionase, EC 3.5.2, 3.5.2.7
   H2O + 4-Imidazolone-5-propanoate → N-Formimidoyl-L-glutamate  (cytosol)
   Genes: hutI

11. Phosphoribosyl AMP cyclohydrolase, EC 3.5.4.19
   H+ + H2O + 1-(5-Phosphoribosyl)-AMP → 1-(5-Phosphoribosyl)-5-[(5-phosphoribosylamino)methylideneamino]imidazole-4-carboxamide  (cytosol)
   Genes: WP_009165913.1

12. O succinylhomoserine lyase  methanethiol, EC 4.2.99.9
   O-Succinyl-L-homoserine + Methanethiol → H+ + L-Methionine + Succinate  (cytosol)

13. L methionine R oxide  H2O2
   Hydrogen peroxide + L-Methionine → H2O + L methionine R oxide  (cytosol)
   Genes: WP_009166091.1

14. L methionine R oxide reductase  trdrd
   Reduced thioredoxin + L methionine R oxide → H2O + L-Methionine + Oxidized thioredoxin  (cytosol)
   Genes: WP_009166091.1

15. Tryptophanase  L cysteine, EC 4.4.1.1, 4.4.1.28, 4.4.1.8
   L-Cysteine + H2O → H+ + Hydrogen sulfide + Ammonium + Pyruvate  (cytosol)
   Genes: WP_009165601.1

Subsystem: Amino acids and related molecules